TBE6-bin-10 (celawson87/reverseEcology): Primary bile acid biosynthesis
Organism: an organism or community that the file does not name
4 reactions and 1 gene.
The model file names no subsystems; reactions are grouped by the subsystem or pathway that their identifiers have in BiGG, VMH, KEGG or MetaCyc, so a group may be only a fragment of its pathway.

1. chenodeoxycholoyltaurine amidohydrolase, EC 3.5.1.24, 3.5.1.74
   H2O + Taurochenodeoxycholate ⇌ Taurine + Chenodiol  (cytosol)
   Genes: TBE6-bin-10_CDS_2980

2. Taurocholate amidohydrolase, EC 3.5.1.24
   H2O + Taurocholate ⇌ Taurine + Cholate  (cytosol)
   Genes: TBE6-bin-10_CDS_2980

3. Glycocholate amidohydrolase, EC 3.5.1.24
   H2O + Glycocholate ⇌ Glycine + Cholate  (cytosol)
   Genes: TBE6-bin-10_CDS_2980

4. Glycochenodeoxycholate amidohydrolase, EC 3.5.1.24
   H2O + Glycochenodeoxycholate ⇌ Glycine + Chenodiol  (cytosol)
   Genes: TBE6-bin-10_CDS_2980